A KEGG organism pathway
Organism: Empedobacter stercoris (Prokaryotes > Bacteria > Bacteroidota > Empedobacter)
Genes are placed on KEGG's reference pathway by orthology. The organism may not use every step.

Reactions
Sulfite => Hydrogen sulfide. Hydrogen sulfide + 3 NADP+ + 3 H2O <=> Sulfite + 3 NADPH + 3 H+ (R00858, EC 1.8.1.2). Catalysed by sulfite reductase (NADPH) flavoprotein alpha-component: HNV03_10370.
Hydrogen sulfide => L-Cysteine. O-Acetyl-L-serine + Hydrogen sulfide <=> L-Cysteine + Acetate (R00897, EC 2.5.1.47). Catalysed by cysteine synthase: cysK (HNV03_12655).

Other genes on the map
HNV03_01630: quinol oxidase [K05908; EC 1.8.5.2]

The pathway described above: Sulfur cycle - Empedobacter stercoris
KEGG pathway este01320
Class: Pathway map

Modules complete in this genome
Cysteine biosynthesis, serine => cysteine (M00021)
